One subsystem of blankName (saracardoso/Metabolic_Models), a genome-scale metabolic model of Homo sapiens: 53 reactions and 40 genes.

1. MAR04681, EC 4.1.1.28
   H+ + phenylalanine => CO2 + phenethylamine  (cytosol)
   Genes: DDC
   KEGG R00699; MetaNetX MNXR102650 Closed in the default model.

2. MAR04682, EC 1.4.3.4, 1.4.3.21
   H2O + O2 + phenethylamine => H+ + H2O2 + NH3 + phenylacetaldehyde  (cytosol)
   Genes: AOC1 or MAOB or AOC3 or AOC2 or MAOA
   KEGG R02613; MetaNetX MNXR102461 Closed in the default model.

3. MAR04683, EC 1.2.1.5, 1.2.1.39
   H2O + NAD+ + phenylacetaldehyde => 2 H+ + NADH + phenylacetate  (cytosol)
   Genes: ALDH3B1 or ALDH3A1 or ALDH3B2 or ALDH1A3
   Evidence: PMID 15230339
   KEGG R02536; MetaNetX MNXR95743 Closed in the default model.

4. MAR04686, EC 1.2.1.5
   2 H+ + NADPH + phenylacetate => H2O + NADP+ + phenylacetaldehyde  (cytosol)
   Genes: ALDH3B1 or ALDH3A1 or ALDH3B2 or ALDH1A3
   Evidence: PMID 17379813, 18621017
   KEGG R02537; MetaNetX MNXR95742 Closed in the default model.

5. Formation of Tyraminium
   H+ + NADPH + O2 + phenethylamine => H2O + NADP+ + tyramine  (cytosol)
   Evidence: PMID 23683503 Closed in the default model.

6. MAR08535, EC 2.8.2.1
   PAPS + tyramine => H+ + PAP + tyramine-O-sulfate  (cytosol)
   Genes: SULT1A1 or SULT1A2 or SULT1A4 or SULT1A3
   MetaNetX MNXR104984 Closed in the default model.

7. Formation of Dopamine
   H+ + NADPH + O2 + tyramine => dopamine + H2O + NADP+  (cytosol)
   Evidence: PMID 23683503 Closed in the default model.

8. MAR07689, EC 2.8.2.1
   dopamine + PAPS => dopamine-3-O-sulfate + H+ + PAP  (cytosol)
   Genes: SULT1A1 or SULT1A2 or SULT1A4 or SULT1A3
   MetaNetX MNXR97755

9. Dopamine 4-O-Sulfotransferase, EC 2.8.2.1
   dopamine + PAPS => H+ + PAP + Dopamine 4-O-Sulphate  (cytosol)
   Genes: SULT1A1 or SULT1A3
   Evidence: PMID 23683503

10. Dopamine 4-O-Glucuronidation, EC 2.4.1.17
   dopamine + UDP-glucuronate => H+ + UDP + Dopamine-4-O-Glucuronide  (cytosol)
   Genes: (CHPF and CHSY1) or CSGALNACT1 or CSGALNACT2 or CHSY3
   Evidence: PMID 19116261 Closed in the default model.

11. Dopamine 3-O-Glucuronidation, EC 2.4.1.17
   dopamine + UDP-glucuronate => H+ + UDP + Dopamine-3-O-Glucuronide  (cytosol)
   Genes: (CHPF and CHSY1) or CSGALNACT1 or CSGALNACT2 or CHSY3
   Evidence: PMID 23683503 Closed in the default model.

12. Tyrosinase: Dopamine Oxidation, EC 1.14.18.1
   2 dopamine + O2 => 2 dopamine-O-quinone + 2 H2O  (cytosol)
   Genes: TYR
   Evidence: PMID 10563835 Closed in the default model.

13. Dopamine-O-Quinone Cysteine Addition
   cysteine + dopamine-O-quinone => 5-S-Cysteinyldopamine  (cytosol)
   Evidence: PMID 9952424 Closed in the default model.

14. MAR04702, EC 4.1.1.-
   homogentisate + NADPH + O2 => CO2 + gentisate aldehyde + H2O + NADP+  (cytosol)
   KEGG R02518; MetaNetX MNXR107561

15. MAR04703, EC 1.2.1.29
   gentisate aldehyde + H2O + NAD+ => 2,5-dihydroxybenzoate + 2 H+ + NADH  (cytosol)
   Genes: AOX1
   Evidence: PMID 11569919, 16143537
   KEGG R02655; MetaNetX MNXR105348

16. MAR04704, EC 1.2.3.1
   gentisate aldehyde + H2O + O2 => 2,5-dihydroxybenzoate + H+ + H2O2  (cytosol)
   Genes: AOX1
   Evidence: PMID 11569919, 16143537
   KEGG R02657; MetaNetX MNXR105349 Closed in the default model.

17. MAR07701, EC 1.11.1.-, 1.6.3.1
   H+ + NADPH + O2 => H2O2 + NADP+  (cytosol)
   Genes: DUOX1 or DUOX2
   Rhea 11261, 11260; KEGG R07172; MetaNetX MNXR100492 Closed in the default model.

18. MAR08094
   noradrenaline + PAPS => H+ + norepinephrine sulfate + PAP  (cytosol)
   Genes: SULT1A3
   MetaNetX MNXR102016

19. MAR08529, EC 1.4.3.6, 1.4.3.21, 1.4.3.22
   H2O + methylamine + O2 => formaldehyde + H+ + H2O2 + NH3  (cytosol)
   Genes: AOC1 or AOC3 or AOC2
   KEGG R06154; MetaNetX MNXR101406 Closed in the default model.

20. MAR03935, EC 4.4.1.22
   formaldehyde + GSH <=> hydroxymethylglutathione  (cytosol)
   Genes: HMGCL
   KEGG R06982; MetaNetX MNXR105462, MNXR99239

21. MAR08530, EC 1.1.1.1
   formaldehyde + GSH + NAD+ => formylglutathione + H+ + NADH  (cytosol)
   Genes: ADHFE1 or ADH6 or ADH1A or ADH7 or ADH1B or ADH5 or ADH4 or ADH1C
   MetaNetX MNXR99238 Closed in the default model.

22. MAR08534, EC 2.8.2.1
   PAPS + triiodothyronine => 3,5,3-triiodothyronine-4-sulfate + H+ + PAP  (cytosol)
   Genes: SULT1A1 or SULT1A2 or SULT1A4 or SULT1A3
   MetaNetX MNXR104937 Closed in the default model.

23. MAR08537, EC 1.14.16.2
   O2 + tetrahydrobiopterin + tyrosine => 4alpha-hydroxytetrahydrobiopterin + L-dopa  (cytosol)
   Genes: TH
   KEGG R07212; MetaNetX MNXR104986 Closed in the default model.

24. MAR08542, EC 1.14.18.1
   2 L-dopa + O2 => 2 H2O + 2 L-dopaquinone  (cytosol)
   Genes: TYR
   Rhea 34288, 34287; KEGG R00045; MetaNetX MNXR104992 Closed in the default model.

25. MAR08541, EC 1.14.18.1
   O2 + 2 tyrosine => 2 L-dopa  (cytosol)
   Genes: TYR
   KEGG R00031; MetaNetX MNXR104991 Closed in the default model.

26. Methylamine Oxidase, EC 1.4.3.6
   H2O + methylamine + O2 => formaldehyde + H2O2 + NH4+  (cytosol)
   Genes: AOC1 or AOC3 or AOC2
   Evidence: PMID 11136547, 14715500, 9131641
   Rhea 59421, 59420; MetaNetX MNXR101406 Closed in the default model.

27. Acetylation of Tyrosine, EC 2.3.1.1
   acetyl-CoA + tyrosine => CoA + H+ + N-Acetyl-Tyrosine  (mitochondria)
   Evidence: PMID 7705801, 2507878, 11005799 Closed in the default model.

28. Alternative Route for Formation of Succinylacetone, from Fumarylacetoacetate
   fumarylacetoacetate + H+ + NADH => NAD+ + Succinyl-Acetoacetate  (cytosol)
   Evidence: PMID 270706, 8790725, 12052898, 16448836, 7246125, 8776026

29. Alternative Route for Formation of Succinylacetone, from Succinyl-Acetoacetate
   H+ + Succinyl-Acetoacetate => CO2 + Succinylacetone  (cytosol)
   Evidence: PMID 270706, 8790725, 12052898, 16448836, 7246125, 8776026

30. Alternative Route for Formation of Succinylacetone, from Maleylacetoacetate
   4-maleylacetoacetate + H+ + NADH => NAD+ + Succinyl-Acetoacetate  (cytosol)
   Evidence: PMID 270706, 8790725, 12052898, 16448836, 7246125, 8776026 Closed in the default model.

31. Formation of Vanilpyruvic Acid from Vanilalanine, EC 2.6.1.2
   3-O-methyldopa + AKG => glutamate + Vanilpyruvic Acid  (cytosol)
   Genes: GPT2 or GPT Closed in the default model.

32. Formation of Vanil-Lactate
   H+ + NADH + Vanilpyruvic Acid => NAD+ + Vanil-Lactate  (cytosol) Closed in the default model.

33. Acetylation of 3-Methoxy-Tyrosine
   acetyl-CoA + 3-O-methyldopa => CoA + H+ + N-Acetylvanilalanine  (mitochondria) Closed in the default model.

34. 3, 4-Dihydroxyphenylethanol:NADP+ Reductase, EC 1.1.1.2
   3,4-dihydroxyphenylacetaldehyde + H+ + NADPH => NADP+ + 3,4-Dihydroxyphenylethanol  (cytosol)
   Genes: AKR1A1
   Evidence: PMID 10797558

35. Gamma-Glutamyltransferase, EC 2.3.2.2
   H2O + 5-S-glutathionyl-L-dopa => glutamate + 5-S-Cysteinylglycine Dopa  (extracellular)
   Genes: GGT5
   Evidence: PMID 9195564 Closed in the default model.

36. Cysteinylglycine Dipeptidase
   H2O + 5-S-Cysteinylglycine Dopa => glycine + 5-S-cysteinyldopa  (extracellular)
   Evidence: PMID 9195564 Closed in the default model.

37. MAR04685, EC 1.2.1.5, 1.2.1.39
   H2O + NAD+ + phenylacetaldehyde => 2 H+ + NADH + phenylacetate  (mitochondria)
   Genes: ALDH3B1 or ALDH3A1 or ALDH3B2 or ALDH1A3
   Evidence: PMID 15230339
   KEGG R02536; MetaNetX MNXR95743 Closed in the default model.

38. MAR04687, EC 1.2.1.5
   2 H+ + NADPH + phenylacetate => H2O + NADP+ + phenylacetaldehyde  (mitochondria)
   Genes: ALDH3B1 or ALDH3A1 or ALDH3B2 or ALDH1A3
   Evidence: PMID 17379813, 18621017
   KEGG R02537; MetaNetX MNXR95742 Closed in the default model.

39. MAR06988, EC 1.11.1.8
   2 H+ + H2O2 + 2 iodide => 2 H2O + iodine  (cytosol)
   Genes: TPO
   KEGG R02810; MetaNetX MNXR104857

40. MAR08543, EC 1.11.1.8
   3-iodo-L-tyrosine + iodine => 3,5-diiodo-L-tyrosine + H+ + iodide  (cytosol)
   Genes: TPO
   MetaNetX MNXR100792

41. MAR08544, EC 1.11.1.8
   iodine + tyrosine => 3-iodo-L-tyrosine + H+ + iodide  (cytosol)
   Genes: TPO
   MetaNetX MNXR100795

42. MAR08533, EC 1.14.18.1
   2 2-carboxy-2,3-dihydro-5,6-dihydroxyindole + O2 => 2 H2O + 2 L-dopachrome  (cytosol)
   Genes: TYR
   MetaNetX MNXR97753 Closed in the default model.

43. MAR09733
   H+ + L-dopachrome => CO2 + 5,6-dihydroxyindole  (cytosol)
   KEGG R03674; MetaNetX MNXR108330 Closed in the default model.

44. MAR09734, EC 1.14.18.1
   O2 + 2 5,6-dihydroxyindole => 2 H2O + 2 indole-5,6-quinone  (cytosol)
   Genes: TYR
   Rhea 33516, 33515; KEGG R04884; MetaNetX MNXR109190 Closed in the default model.

45. MAR08540
   5,6-dihydroxyindole-2-carboxylate + O2 + indole-5,6-quinone => H2O + eumelanin  (cytosol)
   MetaNetX MNXR104987 Closed in the default model.

46. RE3198C
   H+ + L-dopachrome + NADH => 2-carboxy-2,3-dihydro-5,6-dihydroxyindole + NAD+  (cytosol)
   Evidence: PMID 11744399
   MetaNetX MNXR103828 Closed in the default model.

47. L-Dopachrome Decarboxylation
   H+ + L-dopachrome => CO2 + dopaminochrome  (cytosol)
   Evidence: PMID 23683503 Closed in the default model.

48. Tyrosinase: 5, 6-Dihydroxyindole Oxygen Oxidoreductase, EC 1.14.18.1
   2 dopaminochrome + O2 => 2 H2O + 2 indole-5,6-quinone  (cytosol)
   Genes: TYR
   Evidence: PMID 24548101 Closed in the default model.

49. Leukoaminochrome Autoxidation
   leukoaminochrome + O2 => H2O2 + 2,3-Dihydro-1H-Indole-5,6-Dione  (cytosol)
   Evidence: PMID 22966478 Closed in the default model.

50. Dt-Diaphorase: NADP Quinone Oxireductase
   H+ + NADPH + 2,3-Dihydro-1H-Indole-5,6-Dione => leukoaminochrome + NADP+  (cytosol)
   Genes: NQO1
   Evidence: PMID 22966478 Closed in the default model.

51. Dt-Diaphorase: NAD Quinone Oxireductase
   H+ + NADH + 2,3-Dihydro-1H-Indole-5,6-Dione => leukoaminochrome + NAD+  (cytosol)
   Genes: NQO1
   Evidence: PMID 22966478 Closed in the default model.

52. 2, 3-Dihydro-1H-Indole-5, 6-Dione Tautomerization
   2,3-Dihydro-1H-Indole-5,6-Dione => dopaminochrome  (cytosol) Closed in the default model.

53. 2, 3-Dihydro-1H-Indole-5, 6-Dione Glutathione Conjugation, EC 2.5.1.18
   GSH + 2,3-Dihydro-1H-Indole-5,6-Dione => 4-S-Glutathionyl-5,6-Dihydroxyindoline  (cytosol)
   Genes: GSTM2
   Evidence: PMID 24548101 Closed in the default model.

Genes: HMGCL, DDC, AOC1, MAOB, AOC3, AOC2, MAOA, ALDH3B1, ALDH3A1, ALDH3B2, ALDH1A3, AOX1, TPO, SULT1A1, SULT1A2, SULT1A4, SULT1A3, DUOX1, DUOX2, ADHFE1, ADH6, ADH1A, ADH7, ADH1B, ADH5, ADH4, ADH1C, TYR, TH, GPT2, GPT, CHPF, CHSY1, CSGALNACT1, CSGALNACT2, CHSY3, AKR1A1, GGT5, NQO1, GSTM2

Subsystem: Tyrosine metabolism